Exchange/demand reaction in Escherichia coli E2348 69
Subsystem of AGORA2 Escherichia coli E2348 69, a genome-scale metabolic model of Escherichia coli E2348 69, version 2.01. It holds 570 reactions and 115 genes.

1. Demand for ATP, Cytosolic (DM_atp_c_)
   ATP + H2O -> ADP + H+ + phosphate  (cytosol)

2. DNA replication (dreplication)
   -> DNA replication  (cytosol)
   Genes: L890_RS07285 and L890_RS06060 and (WP_001281221.1 or L890_RS20890) and (WP_001295576.1 or L890_RS17055) and L890_RS02610 and (WP_000918804.1 or L890_RS00120 or WP_000012459.1) and (WP_000072051.1 or L890_RS11925) and unknown gene and L890_RS16315 and L890_RS00300 and unknown genes and L890_RS11935 and (WP_000059111.1 or L890_RS11940) and unknown gene and (L890_RS22415 or L890_RS18795 or L890_RS08265) and unknown gene and L890_RS23815 and unknown gene and L890_RS12625 and L890_RS02830 and unknown gene and L890_RS00370

3. Protein biosynthesis (pbiosynthesis)
   -> Protein biosynthesis  (cytosol)
   Genes: L890_RS17245 and L890_RS23380 and L890_RS10735 and L890_RS21520 and L890_RS14710 and L890_RS00125 and L890_RS13445 and L890_RS19940 and L890_RS20020 and L890_RS12790 and L890_RS19990 and L890_RS16865 and L890_RS19770 and unknown gene and (L890_RS11725 or L890_RS12630) and L890_RS13420 and unknown gene and L890_RS19995 and L890_RS19945 and L890_RS17535 and L890_RS14265 and L890_RS20010 and L890_RS19960 and L890_RS19925 and (L890_RS00715 or L890_RS08655) and L890_RS05120 and L890_RS13430 and L890_RS17250 and L890_RS11945 and L890_RS15965 and L890_RS10360 and L890_RS16860 and L890_RS19935 and L890_RS03325 and L890_RS03340 and unknown gene and L890_RS19930 and L890_RS19575 and L890_RS19965 and L890_RS19895 and (L890_RS20065 or WP_000004454.1) and L890_RS13435 and L890_RS23825 and L890_RS17430 and L890_RS16870 and L890_RS02880 and L890_RS17435 and L890_RS19955 and L890_RS02075 and L890_RS20015 and L890_RS19910 and L890_RS23180 and L890_RS14215 and L890_RS19900 and L890_RS07360 and L890_RS19985 and L890_RS23195 and L890_RS15980 and L890_RS19905 and L890_RS19765 and L890_RS16250 and L890_RS15490 and L890_RS05295 and L890_RS20030 and unknown gene and L890_RS13415 and L890_RS15975 and L890_RS19950 and L890_RS19980 and L890_RS10365 and L890_RS19975 and L890_RS19915 and (L890_RS11730 or L890_RS20005) and L890_RS19920 and L890_RS07265 and L890_RS10740 and L890_RS19970

4. RNA transcription (rtranscription)
   -> RNA transcription  (cytosol)
   Genes: (WP_000575117.1 or L890_RS20430) and L890_RS00170 and unknown gene and L890_RS02320 and (L890_RS11950 or WP_000239730.1) and (WP_000437371.1 or L890_RS00115) and L890_RS23185 and unknown genes and L890_RS16875 and L890_RS20025 and (WP_001031057.1 or L890_RS17515) and L890_RS16880

Boundary reactions, cytosol, leaves the system: 4-Hydroxy-benzyl alcohol; 5-deoxyribose; 5-Methylthio-D-ribose; S-Adenosyl-4-methylthio-2-oxobutanoate; glycolaldehyde; Hydroquinone; Sodium; Biotin; 5-Deoxyadenosine; glycine betaine; KDO(2)-lipid IV(A) with laurate; [ThiS protein].

Boundary reactions, cytosol, both ways: 4,5-dihydroxy-2,3-pentanedione; Produced biomass; 5,6-Dimethylbenzimidazole; Sulfur; Thiocarboxy-[ThiS protein].

Boundary reactions, extracellular space, both ways: 1,5-Diaminopentane; 1-hydroxy S-ibuprofen; 1-hydroxy S-ibuprofen-glucuronide; 1-OH-midazolam-glucuronide; 1-OH-midazolam; 2-Dehydro-3-deoxy-D-gluconate; 2-Demethylmenaquinone 8; 2-hydroxy-atorvastatin-acid / ortho-hydroxy-atorvastatin acid; 2-hydroxy-atorvastatin-acyl-glucuronide; 2-hydroxy-atorvastatin-lactone / ortho-hydroxy-atorvastatin lactone; 2-hydroxy-atorvastatin-lactone-glucuronide; 2-hydroxy-S-ibuprofen; 2-hydroxy S-ibuprofen-glucuronide; 2-Hydroxyphenylacetate; 2-Oxobutanoate; 2-Hydroxycarbamazepine; 2-Hydroxy Carbamazepine Glucuronide; 2-Hydroxymetronidazole; 2-Hydroxymetronidazole Glucuronide; 3-hydroxy S-ibuprofen; 3-hydroxy S-ibuprofen-glucuronide; 3-methoxy-acetaminophen; 3-Hydroxycarbamazepine; 3-Hydroxy Carbamazepine Glucuronide; 3-Hydroxydesloratadine; 3-Hydroxydesloratadine Glucuronide; 3-Hydroxy N-Desethylamiodarone (3-Hydroxy_MDEA) (M8); 3-Hydroxy N-Desethylamiodarone Glucuronide (3-Hydroxy_MDEA_Glc) (M15); 3-Hydroxymorphinan; 3-Hydroxymorphinan O-Glucuronide; 4-Aminobutanoate; 4-Aminobenzoate; 4-Dehydroxytempol; 4-Dehydroxytempol 1-O-Glucuronide; 4-OH-midazolam-glucuronide; 4-Hydroxydiclofenac; 4-Hydroxydiclofenac Glucuronide; 4-Hydroxybenzyl Ketoprofen; 4-Hydroxybenzyl Ketoprofen Glucuronide; 4-Hydroxy Levamisole (M1); 4-Hydroxy Levamisole Glucuronide; 4-Hydroxymethamphetamine; 4-Hydroxymethamphetamine Glucuronide; 4-Hydroxypropanolol; 4-Hydroxypropranolol Glucuronide; 4-Hydroxytriazolam; 4-Hydroxy Triazolam Glucuronide; 4-Hydroxyvoriconazole; 4-Hydroxyvoriconazole Glucuronide; 4-OH-midazolam; 5-Aminosalicylic Acid (Mesalamine); 5-Fluorouracil; 5-Methyltetrahydrofolate; 5-Hydroxy-Sulfapyridine; 5-Hydroxy-Sulfapyridine-O-Glucuronide; 5-hydroxy-fluvastatin; 5-hydroxy-fluvastatin-glucuronide; 6-beta-OH-gliclazide; 6-beta-OH-gliclazide-glucuronide; 6-hydroxy-fluvastatin; 6-hydroxy-fluvastatin-glucuronide; 7-beta-OH-gliclazide; 7-beta-OH-gliclazide-glucuronide; 7-Dehydrochenodeoxycholate; 3alpha,12alpha-Dihydroxy-7-oxo-5beta-cholanate; 7-hydroxy-Efavirenz; 7-hydroxy-Efavirenz Glucuronide; 8,14-Dihydroxyefavirenz; 8,14-Dihydroxyefavirenz Glucuronide; 8-hydroxy-Efavirenz; 8-hydroxy-Efavirenz Glucuronide; chenodeoxycholate; L-cysteate(1-); N-Hydroxylated Phenacetin; N-Hydroxylated Phenacetin Glucuronide; R-6-Hydroxywarfarin; R-6-Hydroxywarfarin Glucuronate; R-7-Hydroxywarfarin; R-7-Hydroxy Warfarin Glucuronate; R-8-Hydroxywarfarin; R-8-Hydroxywarfarin Glucuronate; S-4-Hydroxywarfarin; S-4-Hydroxywarfarin Glucuronate; S-6-Hydroxywarfarin; S-6-Hydroxywarfarin Glucuronate; Acetate; N-Acetyl-5-Aminosalicylic Acid; Acetyl 4-Aminobenzoylglycine; Acetyl 4-Aminobenzoylglycine Glucuronide; Acetoacetate; Acetaldehyde; N-acetyl-D-glucosamine; N-Acetylisoniazid; acetaminophen/ paracetamol; Acetaminophen Glucuronide; Acetaminophen glucuronide; Adenosine; Adenosylcobalamin; 2-Oxoglutarate; D-alanine; L-alanine; L-alanyl-L-aspartate; L-alanyl-L-glutamine; L-alanyl-L-glutamate; L-alanylglycine; L-alanyl-L-histidine; L-alanyl-L-leucine; L-alanyl-L-threonine; Allantoin; 4-Hydroxyalprazolam; 4-Hydroxyalprazolam Glucuronide; Alpha-Hydroxyalprazolam; Alpha-Hydroxyalprazolam Glucuronide; Desmethylalfentanil (AM14); Desmethylalfentanil Glucuronide (AM14 Glucuronide); AM1c (cyclosporine); AM1c-glucuronide (cyclosporine); N-(4-Hydroxyphenyl)Propanamide (AM5); N-(4-Hydroxyphenyl)Propanamide Glucuronide (AM5 Glucuronide); Desmethylnoralfentanil (AM6); Desmethylnoralfentanil Glucuronide (AM6 Glucuronide); Amiodarone; Carboxylamiodarone (M12); Carboxylamiodarone Glucuronide (M19); Amiodarone Glucuronide (M16); 4-Aminobenzoylglycine; 4-Aminobenzoylglycine Glucuronide; Oxidation Product Of M3 M6; Amantadine M6 Glucuronide; L-arabinose; Arbutin; L-arginine; L-asparagine; L-aspartate; atorvastatin-acid; atorvastatin-acyl-glucuronide / G2; atorvastatin-ether-glucuronide -G1; atorvastatin-lactone; atorvastatin-lactone-ether-glucuronide / G3; (Bis-(P-Hydroxyphenyl)-Pyridyl-2-Methane; Bis-(P-Hydroxy-Phenyl)-Pyridyl-2-Methane Glucuronide; BILR 355; BILR M10; BILR M12; BILR M14; BILR M15; BILR M16; BILR M7; Bosentan; Bosentan Glucuronide.

Boundary reactions, extracellular space, both ways: Biotin; Butyrate; butanesulfonate; benzoate; Benzoic Acid Glucuronide; Benzamide; calcium(2+); S-carboxy ibuprofen; S-carboxy ibuprofen glucuronide; Cob(I)alamin; Cob(II)alamin; Carbamazepine; Carbamazepine Glucuronide; Cadmium; CD6168; CD6168 Glucuronide; L-cysteinylglycine; Chloramphenicol; Chloramphenicol 3-Glucuronide; Choline; Cholate; Citrate; Chloride; Celecoxib; Carboxycelecoxib; Carboxycelecoxib Glucuronide; Celecoxib Glucuronide; Clopidogrel Carboxylic Acid; Clopidogrel Acyl-Beta-D-Glucuronide; Carbon dioxide; Co2+; L-Carnitine; cerivastatin-M1; cerivastatin-M23; cytosine; crotonobetaine; Cu2+; cerivastatin-M1-glucuronide; cerivastatin-M23-glucuronide; Cytidine; Deaminated Amiodarone (M5); Deaminated Amiodarone Glucuronide (M14); 2-deoxyadenosine; Diclofenac; Diclofenac Acyl Glucuronide; deoxycholic acid; Deoxycytidine; Di-N-Desethylamiodarone (DDEA); Di-N-Desethylamiodarone Glucuronide Conjugate (DDEA_Glc); Desmethylastemizole; Desmethylastemozole Glucuronide; Gemcitabine; 2,2-Difluorodeoxyuridine; glycochenodeoxycholate; Deoxyguanosine; 5,6-Dihydro-5-fluorouracil; Digoxin; Digoxin 16-Glucuronide; Deoxyinosine; Deleobuvir; Deleobuvir Glucuronide; Dimethylamine; Dimethyl sulfide; Dimethyl sulfoxide; 5-O-Desmethyl Donepezil; 6-O-Desmethyldonepezil; Donepezil Metabolite M11; Donepezil Metabolite M12; Donepezil Metabolite M13; Donepezil Metabolite M14; Donepezil Metabolite M9; Etravarine Dihydroxylated (M4, M5, M6); Etravarine Dihydroxylated Glucuronide; Dihydroxyvoriconazole; Dihydroxyvoriconazole Glucuronide; 2-deoxy-D-ribose; Deoxyuridine; Dextrorphan; Dextrorphan O-Glucuronide; Efavirenz; Efavirenz Glucuronide; Eltrombopag; Eltrombopag Glucuronide (M2); Eltrombopag M3 (Glucuronide Conjugate); Eltrombopag M4 (Glucuronide Conjugate); Estradiol c; 17beta-estradiol 3-glucosiduronic acid; Estriol c; 16-Glucuronide-estriol; Estrone cytosol; estrone 3-glucosiduronic acid; Ethanolamine; ethanesulfonate; Ethanol; Ezetimibe; Ezetimibe Glucuronide; formaldehyde; 5-Fluorocytosine; Fe2+; Fe3+; Ferrichrome; Folate; Formate; D-Fructose; D-Fructuronate; L-Fucose 1-phosphate; Fumarate; fluvastatin; fluvstatin-glucuronide; des-isopropyl-dihydro-fluvastatin-tetranor; des-isopropyl-dihydro-fluvastatin-tetranor-glucuronide; D-Glucose 6-phosphate; D-Galactose; D-Galactarate; D-Galactonate; galactitol; D-Galacturonate; D-Glucosamine; gamma-butyrobetaine; glycocholate; glucuronide-conjugate of 3-methoxy-acetaminophen; D-glucose; D-gluconate; D-glucarate(2-); D-glucuronate; L-glutamine; Galantamine; Galantamine Glucuronide; L-glutamate; Glycine; Glycyl-L-asparagine; Glycyl-L-aspartate; glycine betaine; Glycerol; Glycerol 3-phosphate; glycolate; Gly-Cys; Glycyl-L-glutamine; Glycyl-L-glutamate; Glycylleucine; Glycyl-L-methionine; Glycylphenylalanine; Glycylproline; Glycyl-L-tyrosine; Gemfibrozil; Gemfibrozil 1-O-Beta-Glucuronide; Gemfibrozil M1 (4-Ring Hydroxylated Metabolite); Gemfibrozil M2 (Benzyl Alcohol Metabolite); Gemfibrozil M3 (Benzoic Acid Metabolite); M3 Glucuronide.

Boundary reactions, extracellular space, both ways: M2 Glucuronide; M1 Glucuronide; Guanosine; glucuronide-thiomethyl-acetaminophen conjugate; proton; Hydrogen; Water; Hexadecanoate (n-C16:0); hexanesulfonate; Hg2+; L-histidine; Hesperetin; Hesperetin 3,7-Diglucuronide; Hesperetin 3-O-Glucuronide (Aglycone Of Hesperidin); Hesperetin 3-O-Sulfate; Hesperetin 3-O-Glucuronide 7-Sulfate; Hesperetin 7-O-Glucuronide (Aglycone Of Hesperidin); Hesperetin 7-O-Sulfate; Hesperetin 7-O-Glucuronide 3-Sulfate; Hypoxanthine; ibuprofen-S; ibuprofen acyl glucuronide; L-Idonate; L-isoleucine; Indomethacin; Indomethacin Glucuronide; indole-3-acetate; Indole; Inosine; Indinavir; Indanyl Glucuronide M1; Isethionic acid; Isoniazid; Isosorbide 5-Mononitrate; Isosorbide 5-Mononitrate 2-Beta-D-Glucuronide; potassium; Ketoprofen (2-(3-Benzoylphenyl)Propionic Acid); Ketoprofen Glucuronide; D-lactate; L-lactate; Lactulose; Lactose; L-leucine; Losartan-E3174/ losartan-M6; Losartan; Losartan-N1-glucuronide; Losartan-M4 (glucuronide derivative); Losartan-N2-glucuronide / Losartan-M7; L-lysine; L-malate; Maltose; Maltohexaose; maltotriose; D-Mannose; D-Mannose 6-phosphate; mannotriose (beta-1,4); Midazolam; Midazolam Glucuronide; Midazolam-Glucuronide; methanol; D-Methionine; L-methionine; L-methionyl-L-alanine; L-methionine-R-sulfoxide; L-Methionine Sulfoxide; magnesium; Misonidazole; Misonidazole Glucuronide; Mn2+; D-Mannitol; 3-(n-Morpholino)Propanesulfonic Acid; Menaquinone 7; Menaquinone 8; Morphine; Morphine 3-Glucuronide; Morphine 6-Glucuronide; methanesulfonate; Metronidazole; Metronidazole Beta-D-Glucuronide; Sodium; Nicotinate; Nicotinamide; Ammonium; NMN; Nitrite; Nitrate; Nisoldipine (M5); Nisoldipine (M5) Glucuronide; Norverapamil; Norverapamil Glucuronide; O2; octadecanoate (n-C18:0); O-Desmethylepigalantamine; O-Desmethylepigalantamine Glucuronide; O-Desmethylgalantamine; O-Desmethylgalantamine Glucuronide; Etravarine Monohydroxylated (M1, M2, M3); Etravarine Monohydroxylated Glucuronide (M7); P-Hydroxyphenobarbital; Phenobarbital O-Glucuronide; Ornithine; oxalate(2-); phenylacetate; Lead; p-Cresol; L-phenylalanine; Protoheme; p-hydroxyphenylpropionic acid; 3-(3-Hydroxyphenyl)Propionate Glucuronide; Phenacetin Glucuronide; hydrogenphosphate; Pimelate; (R)-Pantothenate; Propionate; Diphosphate; Phenylpropanoate; L-proline; Probenecid; Probenecid Acyl Beta-D-Glucuronide; Prontosil; Prontosil Glucuronide; Propranolol; Propranolol Glucuronide; Paroxetine Mi; Paroxetine Mii; Paroxetine Mii Glucuronide; Paroxetine Mi Glucuronide; Putrescine; pitavastatin; pitavastatin-glucuronide; pravastatin; pravastatin glucuronide; Pyridoxamine; Pyridoxal; Pyridoxine; R406; Lactam N-Glucuronide Of R406; R529; Glucuronide R529; R788 (Fostamatinib); Regorafenib; regorafenib-N-ß-glucuronide; Repaglinide; Repaglinide Acyl-Beta-D-Glucuronide; D-ribose; Riboflavin; L-Rhamnose; SKF 104557 (N-Despropyl Ropinirole); SKF 104557 Carbamyl Glucuronide; SKF 96990.

Boundary reactions, extracellular space, both ways: SKF 96990 Glucuronide; Hydroxy Ropinirole; SKF 89124 Glucuronide; rosuvastatin; rosuvastatin-glucuronide; Salicin; Sb-611855 (Intermediate Of M3); Sb_Y (Intermediate Of M4); D-glucitol; SCH 488128; SCH 57871; SCH 57871 Glucuronide; selenate; selenite; D-serine; L-serine; Nw 1689 (N-Dealkylated Safinamide); Nw 1689 Acyl Glucuronide; Sulfathiazole; Sulfathiazole Glucuronide; Siroheme; simvastatin-acyl-glucuronide; 2-Sulfamoylacetylphenol; 2-Sulfamoylacetylphenol Glucuronide; simvastatin dihydroxy acid form; SN-38; SN38 glucuronide; sulfate; Spermidine; Sulfinpyrazone; Sulfinpyrazone Glucuronide; Sulfinpyrazone Sulfone; Sulfinpyrazone Sulfone Glucuronide; Sitagliptin; Sitagliptin M3 (Ether Glucuronide Conjugate Of A Hydroxylated Derivative); Sitagliptin M4 (N-Carbomyl Glucuronide Conjugate); Stachyose; Succinate; Sucrose; sulfoacetate; D-Tagaturonate; N-(2-Methyl-3-Chlorophenyl)-Anthranilic Acid; Taurine; taurocholate; taurochenodeoxycholate; Taurodeoxycholic acid; Troglitazone; Troglitazone Glucuronide; 5,6,7,8-Tetrahydrofolate; Thiamin; L-threonine; thiomethyl-sulphoxide-conjugate-acetaminophen; Thymidine; Tolfenamic Acid; Tolfenamic Acid 1A; Tolfenamic Acid 1B; Tolfenamic Acid 1X; Tolfenamic Acid 2; Tolfenamic Acid 2A; Tolfenamic Acid 3; Tolfenamic Acid 4; N-(2-Hydroxymethyl-3-Chlorophenyl)-Anthranilic Acid; N-(2-Hydroxymethyl-3-Chloro-4-Hydroxyphenyl)-Anthranilic Acid; N-(2-Formyl-3-Chlorophenyl) Anthranilic Acid; N-(2-Methyl-3- Chloro-4-Hydroxyphenyl)-Anthranilic Acid; Tolfenamic Acid M4A; N-(2-Methyl-3-Chloro-5-Hydroxyphenyl)-Anthranilic Acid; Tolfenamic Acid M5A; Tolfenamic Acid M5B; N-(2-Carboxy-3-Chlorophenyl)-Anthranilic Acid; N-(2-Methyl-3-Chloro-4-Metoxyphenyl)-Anthranilic Acid; Telmisartan; Telmisartan Glucuronide; trimethylamine; thiomethyl-conjugate-acetaminophen; Trimethylamine N-oxide; Tolcapone; Tolcapone N-Acetyl Amino Metabolite; Tolcapone N-Acetyl Amino Glucuronide; Tolcapone Amine Derivative; Tolcapone Amine Glucuronide; Tolcapone 3-Beta-D-Glucuronide; Tempol 1-O-Glucuronide And 4-O-Glucoside; Tempol 4-O-Glucoside; Tempol 4-O-Glucuronide; Tempol Hydroxylamine; Trehalose; L-tryptophan; thiomethyl-sulphoxide-acetaminophen-glucuronide; thiosulfate(2-); tetradecanoate (n-C14:0); L-tyrosine; uracil; Uridine; L-valine; Xanthine; xanthosine; aldehydo-D-xylose; Zinc.